Reactions with no subsystem in Komagataella phaffii GS115 (part 44 of 129)
Subsystem of modelPP_HSA (edkerk/pcSecYeastSpecies), a genome-scale metabolic model of Komagataella phaffii GS115. It holds 18092 reactions and 849 genes.

reaction | equation | compartment | EC | gene rule | PMID
PAS_chr4_0712_Mature: PAS_chr4_0712_OG_M1_GOG_G1 Mature | PAS_chr4_0712_OG_M1_GOG_G1 => PAS_chr4_0712_OG_M1_GOG_G1_mature | Golgi | - | - | -
PAS_chr4_0732_degradation_misfolding_c | PAS_chr4_0732_misfolding => PAS_chr4_0732_subunit | cytoplasm | - | - | -
r_PAS_chr4_0732_subunit_degradation | 1483 H2O + 1483 ATP + PAS_chr4_0732_subunit => 1483 H+ + 1483 Phosphate + 30 L-Glutamine + 71 L-Glutamate + 1483 ADP + 22 L-Methionine + 96 L-Serine + 89 L-Alanine + 56 L-Aspartate + 76 Glycine + 33 L-Asparagine + 52 L-Arginine + 17 L-Tryptophan + 47 L-Phenylalanine + 64 L-Lysine + 25 L-Tyrosine + 73 L-Threonine + 18 L-Cysteine + 115 L-Leucine + 19 L-Histidine + 96 L-Valine + 47 L-Proline + 96 L-Isoleucine | cytoplasm | - | - | -
PAS_chr4_0732_GLNG_Golgi_N_linked_glycosylation_I_sec_Och1p_complex: PAS chr4 0732 M8 GLNG Golgi N linked glycosylation I sec Och1p complex | GDP-D-mannose + PAS_chr4_0732_M8 => GDP + PAS_chr4_0732_M8_GNG_G1 | Golgi | - | - | -
PAS_chr4_0732_GLNG_Golgi_N_linked_glycosylation_II_sec_MPOLI_complex: PAS chr4 0732 M8 GLNG Golgi N linked glycosylation II sec MPOLI complex | 1.8 GDP-D-mannose + PAS_chr4_0732_M8_GNG_G1 => 1.8 GDP + PAS_chr4_0732_M8_GNG_G2 | Golgi | - | - | -
PAS_chr4_0732_GLNG_Golgi_N_linked_glycosylation_III_sec_MPoLII_complex: PAS chr4 0732 M8 GLNG Golgi N linked glycosylation III sec MPoLII complex | 6 GDP-D-mannose + PAS_chr4_0732_M8_GNG_G2 => 6 GDP + PAS_chr4_0732_M8_GNG_G3 | Golgi | - | - | -
PAS_chr4_0732_GLNG_Golgi_N_linked_glycosylation_II_sec_Mnn2pA_complex: PAS chr4 0732 M8 GLNG Golgi N linked glycosylation II sec Mnn2pA complex | 0.2 GDP-D-mannose + PAS_chr4_0732_M8_GNG_G3 => 0.2 GDP + PAS_chr4_0732_M8_GNG_G4 | Golgi | - | - | -
PAS_chr4_0732_Mature: PAS_chr4_0732_M8_GNG_G4 Mature | PAS_chr4_0732_M8_GNG_G4 => PAS_chr4_0732_M8_GNG_G4_mature | Golgi | - | - | -
PAS_chr4_0732_GLNG_Golgi_N_linked_glycosylation_II_sec_Mnn2pB_complex: PAS chr4 0732 M8 GLNG Golgi N linked glycosylation II sec Mnn2pB complex | 0.2 GDP-D-mannose + PAS_chr4_0732_M8_GNG_G3 => 0.2 GDP + PAS_chr4_0732_M8_GNG_G4 | Golgi | - | - | -
PAS_chr4_0732_GLNG_Golgi_N_linked_glycosylation_II_sec_Mnn2pC_complex: PAS chr4 0732 M8 GLNG Golgi N linked glycosylation II sec Mnn2pC complex | 0.2 GDP-D-mannose + PAS_chr4_0732_M8_GNG_G3 => 0.2 GDP + PAS_chr4_0732_M8_GNG_G4 | Golgi | - | - | -
PAS_chr4_0733_folding_m: PAS_chr4_0733 folding into m | PAS_chr4_0733_peptide => PAS_chr4_0733_folding | mitochondrion | - | - | -
PAS_chr4_0733_misfold_m: PAS_chr4_0733 Misfolding | PAS_chr4_0733_folding => PAS_chr4_0733_misfolding | mitochondrion | - | - | -
PAS_chr4_0733_degradation_misfolding_m: PAS_chr4_0733 Misfolding | PAS_chr4_0733_misfolding => PAS_chr4_0733_subunit | mitochondrion | - | - | -
PAS_chr4_0735_folding_n: PAS_chr4_0735 folding into n | PAS_chr4_0735_peptide => PAS_chr4_0735_folding | nucleus | - | - | -
PAS_chr4_0735_misfold_n: PAS_chr4_0735 Misfolding | PAS_chr4_0735_folding => PAS_chr4_0735_misfolding | nucleus | - | - | -
PAS_chr4_0735_degradation_misfolding_n: PAS_chr4_0735 Misfolding | PAS_chr4_0735_misfolding => PAS_chr4_0735_subunit | nucleus | - | - | -
PAS_chr4_0737_degradation_misfolding_c | PAS_chr4_0737_misfolding => PAS_chr4_0737_subunit | cytoplasm | - | - | -
r_PAS_chr4_0737_subunit_degradation | 365 H2O + 365 ATP + PAS_chr4_0737_subunit => 365 H+ + 365 Phosphate + 10 L-Glutamine + 17 L-Glutamate + 365 ADP + 2 L-Methionine + 17 L-Serine + 19 L-Alanine + 17 L-Aspartate + 20 Glycine + 14 L-Asparagine + 4 L-Arginine + 3 L-Tryptophan + 16 L-Phenylalanine + 31 L-Lysine + 9 L-Tyrosine + 16 L-Threonine + L-Cysteine + 27 L-Leucine + 7 L-Histidine + 19 L-Valine + 19 L-Proline + 14 L-Isoleucine | cytoplasm | - | - | -
PAS_chr4_0737_GLNG_Golgi_N_linked_glycosylation_I_sec_Och1p_complex: PAS chr4 0737 OG M1 M8 GLNG Golgi N linked glycosylation I sec Och1p complex | GDP-D-mannose + PAS_chr4_0737_OG_M1_M8 => GDP + PAS_chr4_0737_OG_M1_M8_GNG_G1 | Golgi | - | - | -
PAS_chr4_0737_GLNG_Golgi_N_linked_glycosylation_II_sec_MPOLI_complex: PAS chr4 0737 OG M1 M8 GLNG Golgi N linked glycosylation II sec MPOLI complex | 1.8 GDP-D-mannose + PAS_chr4_0737_OG_M1_M8_GNG_G1 => 1.8 GDP + PAS_chr4_0737_OG_M1_M8_GNG_G2 | Golgi | - | - | -
PAS_chr4_0737_GLNG_Golgi_N_linked_glycosylation_III_sec_MPoLII_complex: PAS chr4 0737 OG M1 M8 GLNG Golgi N linked glycosylation III sec MPoLII complex | 6 GDP-D-mannose + PAS_chr4_0737_OG_M1_M8_GNG_G2 => 6 GDP + PAS_chr4_0737_OG_M1_M8_GNG_G3 | Golgi | - | - | -
PAS_chr4_0737_GLNG_Golgi_N_linked_glycosylation_II_sec_Mnn2pA_complex: PAS chr4 0737 OG M1 M8 GLNG Golgi N linked glycosylation II sec Mnn2pA complex | 0.2 GDP-D-mannose + PAS_chr4_0737_OG_M1_M8_GNG_G3 => 0.2 GDP + PAS_chr4_0737_OG_M1_M8_GNG_G4 | Golgi | - | - | -
PAS_chr4_0737_GLOG_Golgi_O_linked_manosylation_I_sec_KTR_complex: PAS chr4 0737 OG M1 M8 GNG G4 GLOG Golgi O linked manosylation I sec KTR complex | 2 GDP-D-mannose + PAS_chr4_0737_OG_M1_M8_GNG_G4 => 2 GDP + PAS_chr4_0737_OG_M1_M8_GNG_G4_GOG_G1 | Golgi | - | - | -
PAS_chr4_0737_Mature: PAS_chr4_0737_OG_M1_M8_GNG_G4_GOG_G1 Mature | PAS_chr4_0737_OG_M1_M8_GNG_G4_GOG_G1 => PAS_chr4_0737_OG_M1_M8_GNG_G4_GOG_G1_mature | Golgi | - | - | -
PAS_chr4_0737_GLNG_Golgi_N_linked_glycosylation_II_sec_Mnn2pB_complex: PAS chr4 0737 OG M1 M8 GLNG Golgi N linked glycosylation II sec Mnn2pB complex | 0.2 GDP-D-mannose + PAS_chr4_0737_OG_M1_M8_GNG_G3 => 0.2 GDP + PAS_chr4_0737_OG_M1_M8_GNG_G4 | Golgi | - | - | -
PAS_chr4_0737_GLNG_Golgi_N_linked_glycosylation_II_sec_Mnn2pC_complex: PAS chr4 0737 OG M1 M8 GLNG Golgi N linked glycosylation II sec Mnn2pC complex | 0.2 GDP-D-mannose + PAS_chr4_0737_OG_M1_M8_GNG_G3 => 0.2 GDP + PAS_chr4_0737_OG_M1_M8_GNG_G4 | Golgi | - | - | -
PAS_chr4_0743_degradation_misfolding_c | PAS_chr4_0743_misfolding => PAS_chr4_0743_subunit | cytoplasm | - | - | -
r_PAS_chr4_0743_subunit_degradation | 539 H2O + 539 ATP + PAS_chr4_0743_subunit => 539 H+ + 539 Phosphate + 9 L-Glutamine + 18 L-Glutamate + 539 ADP + 10 L-Methionine + 32 L-Serine + 26 L-Alanine + 18 L-Aspartate + 24 Glycine + 12 L-Asparagine + 12 L-Arginine + 15 L-Tryptophan + 30 L-Phenylalanine + 24 L-Lysine + 22 L-Tyrosine + 29 L-Threonine + 7 L-Cysteine + 27 L-Leucine + 22 L-Histidine + 37 L-Valine + 16 L-Proline + 26 L-Isoleucine | cytoplasm | - | - | -
PAS_chr4_0743_GLNG_Golgi_N_linked_glycosylation_I_sec_Och1p_complex: PAS chr4 0743 M8 GLNG Golgi N linked glycosylation I sec Och1p complex | 2 GDP-D-mannose + PAS_chr4_0743_M8 => 2 GDP + PAS_chr4_0743_M8_GNG_G1 | Golgi | - | - | -
PAS_chr4_0743_GLNG_Golgi_N_linked_glycosylation_II_sec_MPOLI_complex: PAS chr4 0743 M8 GLNG Golgi N linked glycosylation II sec MPOLI complex | 3.6 GDP-D-mannose + PAS_chr4_0743_M8_GNG_G1 => 3.6 GDP + PAS_chr4_0743_M8_GNG_G2 | Golgi | - | - | -
PAS_chr4_0743_GLNG_Golgi_N_linked_glycosylation_III_sec_MPoLII_complex: PAS chr4 0743 M8 GLNG Golgi N linked glycosylation III sec MPoLII complex | 12 GDP-D-mannose + PAS_chr4_0743_M8_GNG_G2 => 12 GDP + PAS_chr4_0743_M8_GNG_G3 | Golgi | - | - | -
PAS_chr4_0743_GLNG_Golgi_N_linked_glycosylation_II_sec_Mnn2pA_complex: PAS chr4 0743 M8 GLNG Golgi N linked glycosylation II sec Mnn2pA complex | 0.4 GDP-D-mannose + PAS_chr4_0743_M8_GNG_G3 => 0.4 GDP + PAS_chr4_0743_M8_GNG_G4 | Golgi | - | - | -
PAS_chr4_0743_Mature: PAS_chr4_0743_M8_GNG_G4 Mature | PAS_chr4_0743_M8_GNG_G4 => PAS_chr4_0743_M8_GNG_G4_mature | Golgi | - | - | -
PAS_chr4_0743_GLNG_Golgi_N_linked_glycosylation_II_sec_Mnn2pB_complex: PAS chr4 0743 M8 GLNG Golgi N linked glycosylation II sec Mnn2pB complex | 0.4 GDP-D-mannose + PAS_chr4_0743_M8_GNG_G3 => 0.4 GDP + PAS_chr4_0743_M8_GNG_G4 | Golgi | - | - | -
PAS_chr4_0743_GLNG_Golgi_N_linked_glycosylation_II_sec_Mnn2pC_complex: PAS chr4 0743 M8 GLNG Golgi N linked glycosylation II sec Mnn2pC complex | 0.4 GDP-D-mannose + PAS_chr4_0743_M8_GNG_G3 => 0.4 GDP + PAS_chr4_0743_M8_GNG_G4 | Golgi | - | - | -
PAS_chr4_0744_folding_m: PAS_chr4_0744 folding into m | PAS_chr4_0744_peptide => PAS_chr4_0744_folding | mitochondrion | - | - | -
PAS_chr4_0744_misfold_m: PAS_chr4_0744 Misfolding | PAS_chr4_0744_folding => PAS_chr4_0744_misfolding | mitochondrion | - | - | -
PAS_chr4_0744_degradation_misfolding_m: PAS_chr4_0744 Misfolding | PAS_chr4_0744_misfolding => PAS_chr4_0744_subunit | mitochondrion | - | - | -
PAS_chr4_0777_degradation_misfolding_c | PAS_chr4_0777_misfolding => PAS_chr4_0777_subunit | cytoplasm | - | - | -
r_PAS_chr4_0777_subunit_degradation | 950 H2O + 950 ATP + PAS_chr4_0777_subunit => 950 H+ + 950 Phosphate + 28 L-Glutamine + 21 L-Glutamate + 950 ADP + 17 L-Methionine + 63 L-Serine + 44 L-Alanine + 30 L-Aspartate + 43 Glycine + 30 L-Asparagine + 25 L-Arginine + 25 L-Tryptophan + 47 L-Phenylalanine + 43 L-Lysine + 43 L-Tyrosine + 41 L-Threonine + 11 L-Cysteine + 80 L-Leucine + 23 L-Histidine + 55 L-Valine + 27 L-Proline + 36 L-Isoleucine | cytoplasm | - | - | -
PAS_chr4_0777_GLNG_Golgi_N_linked_glycosylation_I_sec_Och1p_complex: PAS chr4 0777 M8 GLNG Golgi N linked glycosylation I sec Och1p complex | 2 GDP-D-mannose + PAS_chr4_0777_M8 => 2 GDP + PAS_chr4_0777_M8_GNG_G1 | Golgi | - | - | -
PAS_chr4_0777_GLNG_Golgi_N_linked_glycosylation_II_sec_MPOLI_complex: PAS chr4 0777 M8 GLNG Golgi N linked glycosylation II sec MPOLI complex | 3.6 GDP-D-mannose + PAS_chr4_0777_M8_GNG_G1 => 3.6 GDP + PAS_chr4_0777_M8_GNG_G2 | Golgi | - | - | -
PAS_chr4_0777_GLNG_Golgi_N_linked_glycosylation_III_sec_MPoLII_complex: PAS chr4 0777 M8 GLNG Golgi N linked glycosylation III sec MPoLII complex | 12 GDP-D-mannose + PAS_chr4_0777_M8_GNG_G2 => 12 GDP + PAS_chr4_0777_M8_GNG_G3 | Golgi | - | - | -
PAS_chr4_0777_GLNG_Golgi_N_linked_glycosylation_II_sec_Mnn2pA_complex: PAS chr4 0777 M8 GLNG Golgi N linked glycosylation II sec Mnn2pA complex | 0.4 GDP-D-mannose + PAS_chr4_0777_M8_GNG_G3 => 0.4 GDP + PAS_chr4_0777_M8_GNG_G4 | Golgi | - | - | -
PAS_chr4_0777_Mature: PAS_chr4_0777_M8_GNG_G4 Mature | PAS_chr4_0777_M8_GNG_G4 => PAS_chr4_0777_M8_GNG_G4_mature | Golgi | - | - | -
PAS_chr4_0777_GLNG_Golgi_N_linked_glycosylation_II_sec_Mnn2pB_complex: PAS chr4 0777 M8 GLNG Golgi N linked glycosylation II sec Mnn2pB complex | 0.4 GDP-D-mannose + PAS_chr4_0777_M8_GNG_G3 => 0.4 GDP + PAS_chr4_0777_M8_GNG_G4 | Golgi | - | - | -
PAS_chr4_0777_GLNG_Golgi_N_linked_glycosylation_II_sec_Mnn2pC_complex: PAS chr4 0777 M8 GLNG Golgi N linked glycosylation II sec Mnn2pC complex | 0.4 GDP-D-mannose + PAS_chr4_0777_M8_GNG_G3 => 0.4 GDP + PAS_chr4_0777_M8_GNG_G4 | Golgi | - | - | -
PAS_chr4_0780_misfold_ERAD_sec_Kar2p_complex: PAS chr4 0780 ERAD misfold sec Kar2p complex | 7 ATP + 7 H2O + PAS_chr4_0780 => 7 ADP + 7 Phosphate + 7 H+ + PAS_chr4_0780_misf | endoplasmic reticulum | - | - | -
PAS_chr4_0780_ERAD2B | PAS_chr4_0780_misf => PAS_chr4_0780_misf_G1 | endoplasmic reticulum | - | - | -
PAS_chr4_0780_ERAD3B: PAS_chr4_0780_ER no real function3 | PAS_chr4_0780_misf_G1 => PAS_chr4_0780_misf_G2 | endoplasmic reticulum | - | - | -
PAS_chr4_0780_ERAD4B: PAS_chr4_0780_ER no real function4 | PAS_chr4_0780_misf_G2 => PAS_chr4_0780_misf_G3 | endoplasmic reticulum | - | - | -
PAS_chr4_0780_ERAD5B: PAS chr4 0780 GPImisfoldII | PAS_chr4_0780_misf_G3 => PAS_chr4_0780_misf_G4 | endoplasmic reticulum | - | - | -
PAS_chr4_0780_ERADM_sec_Ubc6p_Ubc7p_Hrd1p_Hrd3p_Der1p_complex: PAS chr4 0780 sec Ubc6p Ubc7p Hrd1p Hrd3p Der1p complex | PAS_chr4_0780_misf_G4 => PAS_chr4_0780_misf_G5 | endoplasmic reticulum | - | - | -
PAS_chr4_0780_ERADM2_sec_Ubc6p_Ubc7p_Doa10p_complex | PAS_chr4_0780_misf_G4 => PAS_chr4_0780_misf_G5 | endoplasmic reticulum | - | - | -
PAS_chr4_0780_cycle_accumulation | PAS_chr4_0780_misf => PAS_chr4_0780_misf2 | endoplasmic reticulum | - | - | -
PAS_chr4_0780_cycle_accumulation_sec_acc_Kar2p_complex: PAS chr4 0780 cycle accumulation sec acc kar2p complex | 70 ATP + 70 H2O + PAS_chr4_0780_misf2 => 70 ADP + 70 Phosphate + 70 H+ + PAS_chr4_0780_misfolding_acc | endoplasmic reticulum | - | - | -
PAS_chr4_0780_ERAD7C_sec_Dsk2p_Rad23p_Uba1p_complex: PAS chr4 0780 ERAD sec Dsk2p Rad23p Uba1p complex | PAS_chr4_0780_misf_G6 => PAS_chr4_0780_misfolding | cytoplasm | - | - | -
PAS_chr4_0780_degradation_misfolding_c | PAS_chr4_0780_misfolding => PAS_chr4_0780_subunit | cytoplasm | - | - | -
r_PAS_chr4_0780_subunit_degradation | 360 H2O + 360 ATP + PAS_chr4_0780_subunit => 360 H+ + 360 Phosphate + 6 L-Glutamine + 11 L-Glutamate + 360 ADP + 6 L-Methionine + 23 L-Serine + 16 L-Alanine + 13 L-Aspartate + 10 Glycine + 17 L-Asparagine + 12 L-Arginine + 7 L-Tryptophan + 18 L-Phenylalanine + 21 L-Lysine + 17 L-Tyrosine + 14 L-Threonine + 30 L-Leucine + 7 L-Histidine + 20 L-Valine + 13 L-Proline + 17 L-Isoleucine | cytoplasm | - | - | -
PAS_chr4_0780_COPII_TransM_ERGL1B_sec_Sec12p_Sar1p_Sec23p_Sec24p_Bet1p_Bos1p_complex: PAS_chr4_0780_COPII_TransM_ERGL1B_sec_Sec12p_Sar1p_Sec23p_Sec24p_Bet1p_Bos1p_complex Pre budding complex forming for soluble proteins | H2O + GTP + PAS_chr4_0780 => Phosphate + H+ + GDP + PAS_chr4_0780_COP_coated | endoplasmic reticulum | - | - | -
PAS_chr4_0780_COPII_TransM_ERGL1B_sec_Sec12p_Sar1p_Shl23p_Lst1p_Bet1p_Bos1p_complex: PAS_chr4_0780_COPII_TransM_ERGL1B_sec_Sec12p_Sar1p_Shl23p_Lst1p_Bet1p_Bos1p_complex Pre budding complex forming for soluble proteins | H2O + GTP + PAS_chr4_0780 => Phosphate + H+ + GDP + PAS_chr4_0780_COP_coated | endoplasmic reticulum | - | - | -
PAS_chr4_0780_Mature: PAS_chr4_0780 Mature | PAS_chr4_0780 => PAS_chr4_0780_mature | Golgi | - | - | -
PAS_chr4_0784_degradation_misfolding_c | PAS_chr4_0784_misfolding => PAS_chr4_0784_subunit | cytoplasm | - | - | -
r_PAS_chr4_0784_subunit_degradation | 423 H2O + 423 ATP + PAS_chr4_0784_subunit => 423 H+ + 423 Phosphate + 11 L-Glutamine + 14 L-Glutamate + 423 ADP + 6 L-Methionine + 25 L-Serine + 30 L-Alanine + 7 L-Aspartate + 38 Glycine + 11 L-Asparagine + 8 L-Arginine + 5 L-Tryptophan + 31 L-Phenylalanine + 11 L-Lysine + 17 L-Tyrosine + 21 L-Threonine + 3 L-Cysteine + 23 L-Leucine + 6 L-Histidine + 23 L-Valine + 17 L-Proline + 20 L-Isoleucine | cytoplasm | - | - | -
PAS_chr4_0784_GLNG_Golgi_N_linked_glycosylation_I_sec_Och1p_complex: PAS chr4 0784 M8 GLNG Golgi N linked glycosylation I sec Och1p complex | GDP-D-mannose + PAS_chr4_0784_M8 => GDP + PAS_chr4_0784_M8_GNG_G1 | Golgi | - | - | -
PAS_chr4_0784_GLNG_Golgi_N_linked_glycosylation_II_sec_MPOLI_complex: PAS chr4 0784 M8 GLNG Golgi N linked glycosylation II sec MPOLI complex | 1.8 GDP-D-mannose + PAS_chr4_0784_M8_GNG_G1 => 1.8 GDP + PAS_chr4_0784_M8_GNG_G2 | Golgi | - | - | -
PAS_chr4_0784_GLNG_Golgi_N_linked_glycosylation_III_sec_MPoLII_complex: PAS chr4 0784 M8 GLNG Golgi N linked glycosylation III sec MPoLII complex | 6 GDP-D-mannose + PAS_chr4_0784_M8_GNG_G2 => 6 GDP + PAS_chr4_0784_M8_GNG_G3 | Golgi | - | - | -
PAS_chr4_0784_GLNG_Golgi_N_linked_glycosylation_II_sec_Mnn2pA_complex: PAS chr4 0784 M8 GLNG Golgi N linked glycosylation II sec Mnn2pA complex | 0.2 GDP-D-mannose + PAS_chr4_0784_M8_GNG_G3 => 0.2 GDP + PAS_chr4_0784_M8_GNG_G4 | Golgi | - | - | -
PAS_chr4_0784_Mature: PAS_chr4_0784_M8_GNG_G4 Mature | PAS_chr4_0784_M8_GNG_G4 => PAS_chr4_0784_M8_GNG_G4_mature | Golgi | - | - | -
PAS_chr4_0784_GLNG_Golgi_N_linked_glycosylation_II_sec_Mnn2pB_complex: PAS chr4 0784 M8 GLNG Golgi N linked glycosylation II sec Mnn2pB complex | 0.2 GDP-D-mannose + PAS_chr4_0784_M8_GNG_G3 => 0.2 GDP + PAS_chr4_0784_M8_GNG_G4 | Golgi | - | - | -
PAS_chr4_0784_GLNG_Golgi_N_linked_glycosylation_II_sec_Mnn2pC_complex: PAS chr4 0784 M8 GLNG Golgi N linked glycosylation II sec Mnn2pC complex | 0.2 GDP-D-mannose + PAS_chr4_0784_M8_GNG_G3 => 0.2 GDP + PAS_chr4_0784_M8_GNG_G4 | Golgi | - | - | -
PAS_chr4_0788_folding_m: PAS_chr4_0788 folding into m | PAS_chr4_0788_peptide => PAS_chr4_0788_folding | mitochondrion | - | - | -
PAS_chr4_0788_misfold_m: PAS_chr4_0788 Misfolding | PAS_chr4_0788_folding => PAS_chr4_0788_misfolding | mitochondrion | - | - | -
PAS_chr4_0788_degradation_misfolding_m: PAS_chr4_0788 Misfolding | PAS_chr4_0788_misfolding => PAS_chr4_0788_subunit | mitochondrion | - | - | -
PAS_chr4_0795_folding_m: PAS_chr4_0795 folding into m | PAS_chr4_0795_peptide => PAS_chr4_0795_folding | mitochondrion | - | - | -
PAS_chr4_0795_misfold_m: PAS_chr4_0795 Misfolding | PAS_chr4_0795_folding => PAS_chr4_0795_misfolding | mitochondrion | - | - | -
PAS_chr4_0795_degradation_misfolding_m: PAS_chr4_0795 Misfolding | PAS_chr4_0795_misfolding => PAS_chr4_0795_subunit | mitochondrion | - | - | -
PAS_chr4_0806_degradation_misfolding_c | PAS_chr4_0806_misfolding => PAS_chr4_0806_subunit | cytoplasm | - | - | -
r_PAS_chr4_0806_subunit_degradation | 860 H2O + 860 ATP + PAS_chr4_0806_subunit => 860 H+ + 860 Phosphate + 24 L-Glutamine + 53 L-Glutamate + 860 ADP + 10 L-Methionine + 53 L-Serine + 30 L-Alanine + 40 L-Aspartate + 39 Glycine + 39 L-Asparagine + 25 L-Arginine + 7 L-Tryptophan + 40 L-Phenylalanine + 40 L-Lysine + 28 L-Tyrosine + 48 L-Threonine + 6 L-Cysteine + 57 L-Leucine + 19 L-Histidine + 41 L-Valine + 31 L-Proline + 33 L-Isoleucine | cytoplasm | - | - | -
PAS_chr4_0806_GLNG_Golgi_N_linked_glycosylation_I_sec_Och1p_complex: PAS chr4 0806 M8 GLNG Golgi N linked glycosylation I sec Och1p complex | 2 GDP-D-mannose + PAS_chr4_0806_M8 => 2 GDP + PAS_chr4_0806_M8_GNG_G1 | Golgi | - | - | -
PAS_chr4_0806_GLNG_Golgi_N_linked_glycosylation_II_sec_MPOLI_complex: PAS chr4 0806 M8 GLNG Golgi N linked glycosylation II sec MPOLI complex | 3.6 GDP-D-mannose + PAS_chr4_0806_M8_GNG_G1 => 3.6 GDP + PAS_chr4_0806_M8_GNG_G2 | Golgi | - | - | -
PAS_chr4_0806_GLNG_Golgi_N_linked_glycosylation_III_sec_MPoLII_complex: PAS chr4 0806 M8 GLNG Golgi N linked glycosylation III sec MPoLII complex | 12 GDP-D-mannose + PAS_chr4_0806_M8_GNG_G2 => 12 GDP + PAS_chr4_0806_M8_GNG_G3 | Golgi | - | - | -
PAS_chr4_0806_GLNG_Golgi_N_linked_glycosylation_II_sec_Mnn2pA_complex: PAS chr4 0806 M8 GLNG Golgi N linked glycosylation II sec Mnn2pA complex | 0.4 GDP-D-mannose + PAS_chr4_0806_M8_GNG_G3 => 0.4 GDP + PAS_chr4_0806_M8_GNG_G4 | Golgi | - | - | -
PAS_chr4_0806_Mature: PAS_chr4_0806_M8_GNG_G4 Mature | PAS_chr4_0806_M8_GNG_G4 => PAS_chr4_0806_M8_GNG_G4_mature | Golgi | - | - | -
PAS_chr4_0806_GLNG_Golgi_N_linked_glycosylation_II_sec_Mnn2pB_complex: PAS chr4 0806 M8 GLNG Golgi N linked glycosylation II sec Mnn2pB complex | 0.4 GDP-D-mannose + PAS_chr4_0806_M8_GNG_G3 => 0.4 GDP + PAS_chr4_0806_M8_GNG_G4 | Golgi | - | - | -
PAS_chr4_0806_GLNG_Golgi_N_linked_glycosylation_II_sec_Mnn2pC_complex: PAS chr4 0806 M8 GLNG Golgi N linked glycosylation II sec Mnn2pC complex | 0.4 GDP-D-mannose + PAS_chr4_0806_M8_GNG_G3 => 0.4 GDP + PAS_chr4_0806_M8_GNG_G4 | Golgi | - | - | -
PAS_chr4_0819_folding_m: PAS_chr4_0819 folding into m | PAS_chr4_0819_peptide => PAS_chr4_0819_folding | mitochondrion | - | - | -
PAS_chr4_0819_misfold_m: PAS_chr4_0819 Misfolding | PAS_chr4_0819_folding => PAS_chr4_0819_misfolding | mitochondrion | - | - | -
PAS_chr4_0819_degradation_misfolding_m: PAS_chr4_0819 Misfolding | PAS_chr4_0819_misfolding => PAS_chr4_0819_subunit | mitochondrion | - | - | -
PAS_chr4_0821_folding_p: PAS_chr4_0821 folding into p | PAS_chr4_0821_peptide => PAS_chr4_0821_folding | peroxisome | - | - | -
PAS_chr4_0821_misfold_p: PAS_chr4_0821 Misfolding | PAS_chr4_0821_folding => PAS_chr4_0821_misfolding | peroxisome | - | - | -
PAS_chr4_0821_degradation_misfolding_p: PAS_chr4_0821 Misfolding | PAS_chr4_0821_misfolding => PAS_chr4_0821_subunit | peroxisome | - | - | -
PAS_chr4_0830_degradation_misfolding_c | PAS_chr4_0830_misfolding => PAS_chr4_0830_subunit | cytoplasm | - | - | -
r_PAS_chr4_0830_subunit_degradation | 574 H2O + 574 ATP + PAS_chr4_0830_subunit => 574 H+ + 574 Phosphate + 11 L-Glutamine + 27 L-Glutamate + 574 ADP + 13 L-Methionine + 31 L-Serine + 28 L-Alanine + 32 L-Aspartate + 27 Glycine + 23 L-Asparagine + 22 L-Arginine + 3 L-Tryptophan + 24 L-Phenylalanine + 27 L-Lysine + 16 L-Tyrosine + 19 L-Threonine + 4 L-Cysteine + 49 L-Leucine + 18 L-Histidine + 24 L-Valine + 17 L-Proline + 28 L-Isoleucine | cytoplasm | - | - | -
PAS_chr4_0830_GLNG_Golgi_N_linked_glycosylation_I_sec_Och1p_complex: PAS chr4 0830 OG M1 M8 GLNG Golgi N linked glycosylation I sec Och1p complex | GDP-D-mannose + PAS_chr4_0830_OG_M1_M8 => GDP + PAS_chr4_0830_OG_M1_M8_GNG_G1 | Golgi | - | - | -
PAS_chr4_0830_GLNG_Golgi_N_linked_glycosylation_II_sec_MPOLI_complex: PAS chr4 0830 OG M1 M8 GLNG Golgi N linked glycosylation II sec MPOLI complex | 1.8 GDP-D-mannose + PAS_chr4_0830_OG_M1_M8_GNG_G1 => 1.8 GDP + PAS_chr4_0830_OG_M1_M8_GNG_G2 | Golgi | - | - | -
PAS_chr4_0830_GLNG_Golgi_N_linked_glycosylation_III_sec_MPoLII_complex: PAS chr4 0830 OG M1 M8 GLNG Golgi N linked glycosylation III sec MPoLII complex | 6 GDP-D-mannose + PAS_chr4_0830_OG_M1_M8_GNG_G2 => 6 GDP + PAS_chr4_0830_OG_M1_M8_GNG_G3 | Golgi | - | - | -
PAS_chr4_0830_GLNG_Golgi_N_linked_glycosylation_II_sec_Mnn2pA_complex: PAS chr4 0830 OG M1 M8 GLNG Golgi N linked glycosylation II sec Mnn2pA complex | 0.2 GDP-D-mannose + PAS_chr4_0830_OG_M1_M8_GNG_G3 => 0.2 GDP + PAS_chr4_0830_OG_M1_M8_GNG_G4 | Golgi | - | - | -
PAS_chr4_0830_GLOG_Golgi_O_linked_manosylation_I_sec_KTR_complex: PAS chr4 0830 OG M1 M8 GNG G4 GLOG Golgi O linked manosylation I sec KTR complex | 2 GDP-D-mannose + PAS_chr4_0830_OG_M1_M8_GNG_G4 => 2 GDP + PAS_chr4_0830_OG_M1_M8_GNG_G4_GOG_G1 | Golgi | - | - | -
PAS_chr4_0830_Mature: PAS_chr4_0830_OG_M1_M8_GNG_G4_GOG_G1 Mature | PAS_chr4_0830_OG_M1_M8_GNG_G4_GOG_G1 => PAS_chr4_0830_OG_M1_M8_GNG_G4_GOG_G1_mature | Golgi | - | - | -
PAS_chr4_0830_GLNG_Golgi_N_linked_glycosylation_II_sec_Mnn2pB_complex: PAS chr4 0830 OG M1 M8 GLNG Golgi N linked glycosylation II sec Mnn2pB complex | 0.2 GDP-D-mannose + PAS_chr4_0830_OG_M1_M8_GNG_G3 => 0.2 GDP + PAS_chr4_0830_OG_M1_M8_GNG_G4 | Golgi | - | - | -
PAS_chr4_0830_GLNG_Golgi_N_linked_glycosylation_II_sec_Mnn2pC_complex: PAS chr4 0830 OG M1 M8 GLNG Golgi N linked glycosylation II sec Mnn2pC complex | 0.2 GDP-D-mannose + PAS_chr4_0830_OG_M1_M8_GNG_G3 => 0.2 GDP + PAS_chr4_0830_OG_M1_M8_GNG_G4 | Golgi | - | - | -
PAS_chr4_0836_misfold_ERAD_sec_Kar2p_complex: PAS chr4 0836 ERAD misfold sec Kar2p complex | 16 ATP + 16 H2O + PAS_chr4_0836 => 16 ADP + 16 Phosphate + 16 H+ + PAS_chr4_0836_misf | endoplasmic reticulum | - | - | -
PAS_chr4_0836_ERAD2B | PAS_chr4_0836_misf => PAS_chr4_0836_misf_G1 | endoplasmic reticulum | - | - | -
PAS_chr4_0836_ERAD3B: PAS_chr4_0836_ER no real function3 | PAS_chr4_0836_misf_G1 => PAS_chr4_0836_misf_G2 | endoplasmic reticulum | - | - | -
PAS_chr4_0836_ERAD4B: PAS_chr4_0836_ER no real function4 | PAS_chr4_0836_misf_G2 => PAS_chr4_0836_misf_G3 | endoplasmic reticulum | - | - | -
PAS_chr4_0836_ERAD5B: PAS chr4 0836 GPImisfoldII | PAS_chr4_0836_misf_G3 => PAS_chr4_0836_misf_G4 | endoplasmic reticulum | - | - | -
PAS_chr4_0836_ERADL_sec_Ubc6p_Ubc7p_Yos9p_Hrd1p_Hrd3p_Der1p_Usa1p_complex: PAS_chr4_0836_Survaliancecplx formation of misfoled protein_Yos9p_Hrd3p_Hrd1p_Usa1p_Der1p | PAS_chr4_0836_misf_G4 => PAS_chr4_0836_misf_G5 | endoplasmic reticulum | - | - | -
PAS_chr4_0836_cycle_accumulation | PAS_chr4_0836_misf => PAS_chr4_0836_misf2 | endoplasmic reticulum | - | - | -
PAS_chr4_0836_cycle_accumulation_sec_acc_Kar2p_complex: PAS chr4 0836 cycle accumulation sec acc kar2p complex | 160 ATP + 160 H2O + PAS_chr4_0836_misf2 => 160 ADP + 160 Phosphate + 160 H+ + PAS_chr4_0836_misfolding_acc | endoplasmic reticulum | - | - | -
PAS_chr4_0836_ERAD7C_sec_Dsk2p_Rad23p_Uba1p_complex: PAS chr4 0836 ERAD sec Dsk2p Rad23p Uba1p complex | PAS_chr4_0836_misf_G6 => PAS_chr4_0836_misfolding | cytoplasm | - | - | -
PAS_chr4_0836_degradation_misfolding_c | PAS_chr4_0836_misfolding => PAS_chr4_0836_subunit | cytoplasm | - | - | -
r_PAS_chr4_0836_subunit_degradation | 811 H2O + 811 ATP + PAS_chr4_0836_subunit => 811 H+ + 811 Phosphate + 11 L-Glutamine + 34 L-Glutamate + 811 ADP + 18 L-Methionine + 54 L-Serine + 43 L-Alanine + 32 L-Aspartate + 50 Glycine + 17 L-Asparagine + 23 L-Arginine + 12 L-Tryptophan + 44 L-Phenylalanine + 25 L-Lysine + 16 L-Tyrosine + 38 L-Threonine + 5 L-Cysteine + 78 L-Leucine + 6 L-Histidine + 46 L-Valine + 37 L-Proline + 36 L-Isoleucine | cytoplasm | - | - | -
PAS_chr4_0836_COPII_TransM_ERGL1B_sec_Sec12p_Sar1p_Sec23p_Sec24p_Bet1p_Bos1p_complex: PAS_chr4_0836_COPII_TransM_ERGL1B_sec_Sec12p_Sar1p_Sec23p_Sec24p_Bet1p_Bos1p_complex Pre budding complex forming for soluble proteins | H2O + GTP + PAS_chr4_0836 => Phosphate + H+ + GDP + PAS_chr4_0836_COP_coated | endoplasmic reticulum | - | - | -
PAS_chr4_0836_COPII_TransM_ERGL1B_sec_Sec12p_Sar1p_Shl23p_Lst1p_Bet1p_Bos1p_complex: PAS_chr4_0836_COPII_TransM_ERGL1B_sec_Sec12p_Sar1p_Shl23p_Lst1p_Bet1p_Bos1p_complex Pre budding complex forming for soluble proteins | H2O + GTP + PAS_chr4_0836 => Phosphate + H+ + GDP + PAS_chr4_0836_COP_coated | endoplasmic reticulum | - | - | -
PAS_chr4_0836_Mature: PAS_chr4_0836 Mature | PAS_chr4_0836 => PAS_chr4_0836_mature | Golgi | - | - | -
PAS_chr4_0840_misfold_ERAD_sec_Kar2p_complex: PAS chr4 0840 ERAD misfold sec Kar2p complex | 3 ATP + 3 H2O + PAS_chr4_0840 => 3 ADP + 3 Phosphate + 3 H+ + PAS_chr4_0840_misf | endoplasmic reticulum | - | - | -
PAS_chr4_0840_ERAD2B | PAS_chr4_0840_misf => PAS_chr4_0840_misf_G1 | endoplasmic reticulum | - | - | -
PAS_chr4_0840_ERAD3B: PAS_chr4_0840_ER no real function3 | PAS_chr4_0840_misf_G1 => PAS_chr4_0840_misf_G2 | endoplasmic reticulum | - | - | -
PAS_chr4_0840_ERAD4B: PAS_chr4_0840_ER no real function4 | PAS_chr4_0840_misf_G2 => PAS_chr4_0840_misf_G3 | endoplasmic reticulum | - | - | -
PAS_chr4_0840_ERAD5B: PAS chr4 0840 GPImisfoldII | PAS_chr4_0840_misf_G3 => PAS_chr4_0840_misf_G4 | endoplasmic reticulum | - | - | -
PAS_chr4_0840_ERADL_sec_Ubc6p_Ubc7p_Yos9p_Hrd1p_Hrd3p_Der1p_Usa1p_complex: PAS_chr4_0840_Survaliancecplx formation of misfoled protein_Yos9p_Hrd3p_Hrd1p_Usa1p_Der1p | PAS_chr4_0840_misf_G4 => PAS_chr4_0840_misf_G5 | endoplasmic reticulum | - | - | -
PAS_chr4_0840_cycle_accumulation | PAS_chr4_0840_misf => PAS_chr4_0840_misf2 | endoplasmic reticulum | - | - | -
PAS_chr4_0840_cycle_accumulation_sec_acc_Kar2p_complex: PAS chr4 0840 cycle accumulation sec acc kar2p complex | 30 ATP + 30 H2O + PAS_chr4_0840_misf2 => 30 ADP + 30 Phosphate + 30 H+ + PAS_chr4_0840_misfolding_acc | endoplasmic reticulum | - | - | -
PAS_chr4_0840_ERAD7C_sec_Dsk2p_Rad23p_Uba1p_complex: PAS chr4 0840 ERAD sec Dsk2p Rad23p Uba1p complex | PAS_chr4_0840_misf_G6 => PAS_chr4_0840_misfolding | cytoplasm | - | - | -
PAS_chr4_0840_degradation_misfolding_c | PAS_chr4_0840_misfolding => PAS_chr4_0840_subunit | cytoplasm | - | - | -
r_PAS_chr4_0840_subunit_degradation | 143 H2O + 143 ATP + PAS_chr4_0840_subunit => 143 H+ + 143 Phosphate + 5 L-Glutamine + 7 L-Glutamate + 143 ADP + 2 L-Methionine + 10 L-Serine + 7 L-Alanine + 5 L-Aspartate + 7 Glycine + 7 L-Asparagine + 3 L-Arginine + 5 L-Phenylalanine + 10 L-Lysine + 2 L-Tyrosine + 8 L-Threonine + 2 L-Cysteine + 14 L-Leucine + 2 L-Histidine + 9 L-Valine + 3 L-Proline + 3 L-Isoleucine | cytoplasm | - | - | -
PAS_chr4_0840_COPII_normal_ERGL1A_sec_Sec12p_Sar1p_Sec23p_Sec24p_Erv29p_Bet1p_Bos1p_complex: PAS_chr4_0840_s_COPII_normal_ERGL1A_sec_Sec12p_Sar1p_Sec23p_Sec24p_Erv29p_Bet1p_Bos1p_complex Pre budding complex forming for soluble proteins | H2O + GTP + PAS_chr4_0840 => Phosphate + H+ + GDP + PAS_chr4_0840_COP_coated | endoplasmic reticulum | - | - | -
PAS_chr4_0840_COPII_normal_ERGL1A_sec_Sec12p_Sar1p_Shl23p_Lst1p_Erv29p_Bet1p_Bos1p_complex: PAS_chr4_0840_s_COPII_normal_ERGL1A_sec_Sec12p_Sar1p_Shl23p_Lst1p_Erv29p_Bet1p_Bos1p_complex Pre budding complex forming for soluble proteins | H2O + GTP + PAS_chr4_0840 => Phosphate + H+ + GDP + PAS_chr4_0840_COP_coated | endoplasmic reticulum | - | - | -
PAS_chr4_0840_Mature: PAS_chr4_0840 Mature | PAS_chr4_0840 => PAS_chr4_0840_mature | Golgi | - | - | -
PAS_chr4_0840_GLER3_Final_demand: PAS_chr4_0840_mature_GLER3_final demand | PAS_chr4_0840_mature => PAS_chr4_0840_folding | endoplasmic reticulum | - | - | -
PAS_chr4_0866_folding_vm: PAS_chr4_0866 folding into vm | PAS_chr4_0866_peptide => PAS_chr4_0866_folding | vacuolar membrane | - | - | -
PAS_chr4_0866_misfold_vm: PAS_chr4_0866 Misfolding | PAS_chr4_0866_folding => PAS_chr4_0866_misfolding | vacuolar membrane | - | - | -
PAS_chr4_0866_degradation_misfolding_vm: PAS_chr4_0866 Misfolding | PAS_chr4_0866_misfolding => PAS_chr4_0866_subunit | vacuolar membrane | - | - | -
PAS_chr4_0874_misfold_ERAD_sec_Kar2p_complex: PAS chr4 0874 ERAD misfold sec Kar2p complex | 5 ATP + 5 H2O + PAS_chr4_0874 => 5 ADP + 5 Phosphate + 5 H+ + PAS_chr4_0874_misf | endoplasmic reticulum | - | - | -
PAS_chr4_0874_ERAD2B | PAS_chr4_0874_misf => PAS_chr4_0874_misf_G1 | endoplasmic reticulum | - | - | -
PAS_chr4_0874_ERAD3B: PAS_chr4_0874_ER no real function3 | PAS_chr4_0874_misf_G1 => PAS_chr4_0874_misf_G2 | endoplasmic reticulum | - | - | -
PAS_chr4_0874_ERAD4B: PAS_chr4_0874_ER no real function4 | PAS_chr4_0874_misf_G2 => PAS_chr4_0874_misf_G3 | endoplasmic reticulum | - | - | -
PAS_chr4_0874_ERAD5B: PAS chr4 0874 GPImisfoldII | PAS_chr4_0874_misf_G3 => PAS_chr4_0874_misf_G4 | endoplasmic reticulum | - | - | -
PAS_chr4_0874_ERADM_sec_Ubc6p_Ubc7p_Hrd1p_Hrd3p_Der1p_complex: PAS chr4 0874 sec Ubc6p Ubc7p Hrd1p Hrd3p Der1p complex | PAS_chr4_0874_misf_G4 => PAS_chr4_0874_misf_G5 | endoplasmic reticulum | - | - | -
PAS_chr4_0874_ERADM2_sec_Ubc6p_Ubc7p_Doa10p_complex | PAS_chr4_0874_misf_G4 => PAS_chr4_0874_misf_G5 | endoplasmic reticulum | - | - | -
PAS_chr4_0874_cycle_accumulation | PAS_chr4_0874_misf => PAS_chr4_0874_misf2 | endoplasmic reticulum | - | - | -
PAS_chr4_0874_cycle_accumulation_sec_acc_Kar2p_complex: PAS chr4 0874 cycle accumulation sec acc kar2p complex | 50 ATP + 50 H2O + PAS_chr4_0874_misf2 => 50 ADP + 50 Phosphate + 50 H+ + PAS_chr4_0874_misfolding_acc | endoplasmic reticulum | - | - | -
PAS_chr4_0874_ERAD7C_sec_Dsk2p_Rad23p_Uba1p_complex: PAS chr4 0874 ERAD sec Dsk2p Rad23p Uba1p complex | PAS_chr4_0874_misf_G6 => PAS_chr4_0874_misfolding | cytoplasm | - | - | -
PAS_chr4_0874_degradation_misfolding_c | PAS_chr4_0874_misfolding => PAS_chr4_0874_subunit | cytoplasm | - | - | -
r_PAS_chr4_0874_subunit_degradation | 208 H2O + 208 ATP + PAS_chr4_0874_subunit => 208 H+ + 208 Phosphate + 7 L-Glutamine + 6 L-Glutamate + 208 ADP + 3 L-Methionine + 15 L-Serine + 9 L-Alanine + 9 L-Aspartate + 9 Glycine + 8 L-Asparagine + 5 L-Arginine + 4 L-Tryptophan + 9 L-Phenylalanine + 12 L-Lysine + 7 L-Tyrosine + 11 L-Threonine + L-Cysteine + 13 L-Leucine + L-Histidine + 17 L-Valine + 6 L-Proline + 9 L-Isoleucine | cytoplasm | - | - | -
PAS_chr4_0874_COPII_TransM_ERGL1B_sec_Sec12p_Sar1p_Sec23p_Sec24p_Bet1p_Bos1p_complex: PAS_chr4_0874_COPII_TransM_ERGL1B_sec_Sec12p_Sar1p_Sec23p_Sec24p_Bet1p_Bos1p_complex Pre budding complex forming for soluble proteins | H2O + GTP + PAS_chr4_0874 => Phosphate + H+ + GDP + PAS_chr4_0874_COP_coated | endoplasmic reticulum | - | - | -
PAS_chr4_0874_COPII_TransM_ERGL1B_sec_Sec12p_Sar1p_Shl23p_Lst1p_Bet1p_Bos1p_complex: PAS_chr4_0874_COPII_TransM_ERGL1B_sec_Sec12p_Sar1p_Shl23p_Lst1p_Bet1p_Bos1p_complex Pre budding complex forming for soluble proteins | H2O + GTP + PAS_chr4_0874 => Phosphate + H+ + GDP + PAS_chr4_0874_COP_coated | endoplasmic reticulum | - | - | -
PAS_chr4_0874_Mature: PAS_chr4_0874 Mature | PAS_chr4_0874 => PAS_chr4_0874_mature | Golgi | - | - | -
PAS_chr4_0877_degradation_misfolding_c | PAS_chr4_0877_misfolding => PAS_chr4_0877_subunit | cytoplasm | - | - | -
r_PAS_chr4_0877_subunit_degradation | 369 H2O + 369 ATP + PAS_chr4_0877_subunit => 369 H+ + 369 Phosphate + 9 L-Glutamine + 8 L-Glutamate + 369 ADP + 10 L-Methionine + 23 L-Serine + 29 L-Alanine + 8 L-Aspartate + 23 Glycine + 11 L-Asparagine + 18 L-Arginine + 4 L-Tryptophan + 14 L-Phenylalanine + 13 L-Lysine + 7 L-Tyrosine + 22 L-Threonine + 3 L-Cysteine + 35 L-Leucine + 5 L-Histidine + 16 L-Valine + 12 L-Proline + 15 L-Isoleucine | cytoplasm | - | - | -
PAS_chr4_0877_GLNG_Golgi_N_linked_glycosylation_I_sec_Och1p_complex: PAS chr4 0877 M8 GLNG Golgi N linked glycosylation I sec Och1p complex | GDP-D-mannose + PAS_chr4_0877_M8 => GDP + PAS_chr4_0877_M8_GNG_G1 | Golgi | - | - | -
PAS_chr4_0877_GLNG_Golgi_N_linked_glycosylation_II_sec_MPOLI_complex: PAS chr4 0877 M8 GLNG Golgi N linked glycosylation II sec MPOLI complex | 1.8 GDP-D-mannose + PAS_chr4_0877_M8_GNG_G1 => 1.8 GDP + PAS_chr4_0877_M8_GNG_G2 | Golgi | - | - | -
PAS_chr4_0877_GLNG_Golgi_N_linked_glycosylation_III_sec_MPoLII_complex: PAS chr4 0877 M8 GLNG Golgi N linked glycosylation III sec MPoLII complex | 6 GDP-D-mannose + PAS_chr4_0877_M8_GNG_G2 => 6 GDP + PAS_chr4_0877_M8_GNG_G3 | Golgi | - | - | -
PAS_chr4_0877_GLNG_Golgi_N_linked_glycosylation_II_sec_Mnn2pA_complex: PAS chr4 0877 M8 GLNG Golgi N linked glycosylation II sec Mnn2pA complex | 0.2 GDP-D-mannose + PAS_chr4_0877_M8_GNG_G3 => 0.2 GDP + PAS_chr4_0877_M8_GNG_G4 | Golgi | - | - | -
PAS_chr4_0877_Mature: PAS_chr4_0877_M8_GNG_G4 Mature | PAS_chr4_0877_M8_GNG_G4 => PAS_chr4_0877_M8_GNG_G4_mature | Golgi | - | - | -
PAS_chr4_0877_GLNG_Golgi_N_linked_glycosylation_II_sec_Mnn2pB_complex: PAS chr4 0877 M8 GLNG Golgi N linked glycosylation II sec Mnn2pB complex | 0.2 GDP-D-mannose + PAS_chr4_0877_M8_GNG_G3 => 0.2 GDP + PAS_chr4_0877_M8_GNG_G4 | Golgi | - | - | -
PAS_chr4_0877_GLNG_Golgi_N_linked_glycosylation_II_sec_Mnn2pC_complex: PAS chr4 0877 M8 GLNG Golgi N linked glycosylation II sec Mnn2pC complex | 0.2 GDP-D-mannose + PAS_chr4_0877_M8_GNG_G3 => 0.2 GDP + PAS_chr4_0877_M8_GNG_G4 | Golgi | - | - | -
PAS_chr4_0892_folding_m: PAS_chr4_0892 folding into m | PAS_chr4_0892_peptide => PAS_chr4_0892_folding | mitochondrion | - | - | -
PAS_chr4_0892_misfold_m: PAS_chr4_0892 Misfolding | PAS_chr4_0892_folding => PAS_chr4_0892_misfolding | mitochondrion | - | - | -
PAS_chr4_0892_degradation_misfolding_m: PAS_chr4_0892 Misfolding | PAS_chr4_0892_misfolding => PAS_chr4_0892_subunit | mitochondrion | - | - | -
PAS_chr4_0906_folding_n: PAS_chr4_0906 folding into n | PAS_chr4_0906_peptide => PAS_chr4_0906_folding | nucleus | - | - | -
PAS_chr4_0906_misfold_n: PAS_chr4_0906 Misfolding | PAS_chr4_0906_folding => PAS_chr4_0906_misfolding | nucleus | - | - | -
PAS_chr4_0906_degradation_misfolding_n: PAS_chr4_0906 Misfolding | PAS_chr4_0906_misfolding => PAS_chr4_0906_subunit | nucleus | - | - | -
PAS_chr4_0953_ERAD7C_sec_Dsk2p_Rad23p_Uba1p_complex: PAS chr4 0953 GPI G6 ERAD sec Dsk2p Rad23p Uba1p complex | PAS_chr4_0953_GPI_G6_misf_G6 => PAS_chr4_0953_misfolding | cytoplasm | - | - | -
PAS_chr4_0953_degradation_misfolding_c | PAS_chr4_0953_misfolding => PAS_chr4_0953_subunit | cytoplasm | - | - | -
r_PAS_chr4_0953_subunit_degradation | 135 H2O + 135 ATP + PAS_chr4_0953_subunit => 135 H+ + 135 Phosphate + L-Glutamine + 10 L-Glutamate + 135 ADP + L-Methionine + 9 L-Serine + 12 L-Alanine + 8 L-Aspartate + 10 Glycine + 4 L-Asparagine + L-Arginine + L-Tryptophan + 3 L-Phenylalanine + 3 L-Lysine + 5 L-Tyrosine + 3 L-Threonine + 2 L-Cysteine + 10 L-Leucine + 3 L-Histidine + 10 L-Valine + 3 L-Proline + 6 L-Isoleucine | cytoplasm | - | - | -
PAS_chr4_0953_Mature: PAS_chr4_0953_GPI_G6 Mature | PAS_chr4_0953_GPI_G6 => PAS_chr4_0953_GPI_G6_mature | Golgi | - | - | -
PAS_chr4_0960_folding_m: PAS_chr4_0960 folding into m | PAS_chr4_0960_peptide => PAS_chr4_0960_folding | mitochondrion | - | - | -
PAS_chr4_0960_misfold_m: PAS_chr4_0960 Misfolding | PAS_chr4_0960_folding => PAS_chr4_0960_misfolding | mitochondrion | - | - | -
PAS_chr4_0960_degradation_misfolding_m: PAS_chr4_0960 Misfolding | PAS_chr4_0960_misfolding => PAS_chr4_0960_subunit | mitochondrion | - | - | -
PAS_chr4_0994_degradation_misfolding_c | PAS_chr4_0994_misfolding => PAS_chr4_0994_subunit | cytoplasm | - | - | -
r_PAS_chr4_0994_subunit_degradation | 720 H2O + 720 ATP + PAS_chr4_0994_subunit => 720 H+ + 720 Phosphate + 19 L-Glutamine + 42 L-Glutamate + 720 ADP + 13 L-Methionine + 44 L-Serine + 29 L-Alanine + 33 L-Aspartate + 43 Glycine + 21 L-Asparagine + 28 L-Arginine + 6 L-Tryptophan + 15 L-Phenylalanine + 30 L-Lysine + 17 L-Tyrosine + 28 L-Threonine + 9 L-Cysteine + 59 L-Leucine + 20 L-Histidine + 44 L-Valine + 21 L-Proline + 34 L-Isoleucine | cytoplasm | - | - | -
PAS_chr4_0994_GLNG_Golgi_N_linked_glycosylation_I_sec_Och1p_complex: PAS chr4 0994 M8 GLNG Golgi N linked glycosylation I sec Och1p complex | 2 GDP-D-mannose + PAS_chr4_0994_M8 => 2 GDP + PAS_chr4_0994_M8_GNG_G1 | Golgi | - | - | -
PAS_chr4_0994_GLNG_Golgi_N_linked_glycosylation_II_sec_MPOLI_complex: PAS chr4 0994 M8 GLNG Golgi N linked glycosylation II sec MPOLI complex | 3.6 GDP-D-mannose + PAS_chr4_0994_M8_GNG_G1 => 3.6 GDP + PAS_chr4_0994_M8_GNG_G2 | Golgi | - | - | -
PAS_chr4_0994_GLNG_Golgi_N_linked_glycosylation_III_sec_MPoLII_complex: PAS chr4 0994 M8 GLNG Golgi N linked glycosylation III sec MPoLII complex | 12 GDP-D-mannose + PAS_chr4_0994_M8_GNG_G2 => 12 GDP + PAS_chr4_0994_M8_GNG_G3 | Golgi | - | - | -
PAS_chr4_0994_GLNG_Golgi_N_linked_glycosylation_II_sec_Mnn2pA_complex: PAS chr4 0994 M8 GLNG Golgi N linked glycosylation II sec Mnn2pA complex | 0.4 GDP-D-mannose + PAS_chr4_0994_M8_GNG_G3 => 0.4 GDP + PAS_chr4_0994_M8_GNG_G4 | Golgi | - | - | -
PAS_chr4_0994_Mature: PAS_chr4_0994_M8_GNG_G4 Mature | PAS_chr4_0994_M8_GNG_G4 => PAS_chr4_0994_M8_GNG_G4_mature | Golgi | - | - | -
PAS_chr4_0994_GLNG_Golgi_N_linked_glycosylation_II_sec_Mnn2pB_complex: PAS chr4 0994 M8 GLNG Golgi N linked glycosylation II sec Mnn2pB complex | 0.4 GDP-D-mannose + PAS_chr4_0994_M8_GNG_G3 => 0.4 GDP + PAS_chr4_0994_M8_GNG_G4 | Golgi | - | - | -
PAS_chr4_0994_GLNG_Golgi_N_linked_glycosylation_II_sec_Mnn2pC_complex: PAS chr4 0994 M8 GLNG Golgi N linked glycosylation II sec Mnn2pC complex | 0.4 GDP-D-mannose + PAS_chr4_0994_M8_GNG_G3 => 0.4 GDP + PAS_chr4_0994_M8_GNG_G4 | Golgi | - | - | -